A KEGG organism pathway
Organism: Dictyostelium discoideum (cellular slime mold) (Eukaryotes > Protists > Amoebozoa > Dictyostelia) (part 5 of 7)
Genes are placed on KEGG's reference pathway by orthology. The organism may not use every step.

Further reactions:
  L-Glutamate <=> L-Glutamine. L-Glutamine + H2O <=> L-Glutamate + Ammonia (R00256, EC 6.3.5.5). Catalysed by carbamoyl-phosphate synthase / aspartate carbamoyltransferase / dihydroorotase: pyr1-3.
  2-Oxoglutaramate <=> 2-Oxoglutarate. 2-Oxoglutaramate + H2O <=> 2-Oxoglutarate + Ammonia (R00269, EC 3.5.1.3). Catalysed by omega-amidase: nit2 (DDB_G0287939).
  L-Glutamate <=> (S)-1-Pyrroline-5-carboxylate. (S)-1-Pyrroline-5-carboxylate + NAD+ + 2 H2O <=> L-Glutamate + NADH + H+ (R00707, EC 1.2.1.88). Catalysed by 1-pyrroline-5-carboxylate dehydrogenase: DDB_G0283293.
  2-Oxoglutarate <=> L-Glutamate. L-Glutamate + NAD+ + H2O <=> 2-Oxoglutarate + Ammonia + NADH + H+ (R00243, EC 1.4.1.2, 1.4.1.3). Catalysed by glutamate dehydrogenase (NAD(P)+): glud1; glutamate dehydrogenase: glud2 (DDB_G0280319).
  Glycine + 2-Oxoglutarate <=> Glyoxylate + L-Glutamate. Glycine + H2O + Oxygen <=> Glyoxylate + Ammonia + Hydrogen peroxide (R00366, EC 1.4.3.3). Catalysed by D-amino-acid oxidase: ddo-2 (DDB_G0273291), ddo-1 (DDB_G0273783).
  Glyoxylate <=> Glycolate. Glycolate + NADP+ <=> Glyoxylate + NADPH + H+ (R00465, EC 1.1.1.79). Catalysed by glyoxylate/hydroxypyruvate/2-ketogluconate reductase: tkrA.
  (4R)-4-Hydroxy-2-oxoglutarate <=> L-erythro-4-Hydroxyglutamate. L-erythro-4-Hydroxyglutamate + 2-Oxoglutarate <=> (4R)-4-Hydroxy-2-oxoglutarate + L-Glutamate (R05052, EC 2.6.1.1). Catalysed by aspartate aminotransferase, cytoplasmic: aatB; aspartate aminotransferase, mitochondrial: aatA.
  L-erythro-4-Hydroxyglutamate <=> L-1-Pyrroline-3-hydroxy-5-carboxylate. L-1-Pyrroline-3-hydroxy-5-carboxylate + NAD+ + 2 H2O <=> L-erythro-4-Hydroxyglutamate + NADH + H+ (R04444, EC 1.2.1.88). Catalysed by 1-pyrroline-5-carboxylate dehydrogenase: DDB_G0283293.
  L-erythro-4-Hydroxyglutamate <=> L-1-Pyrroline-3-hydroxy-5-carboxylate. L-1-Pyrroline-3-hydroxy-5-carboxylate + NADP+ + 2 H2O <=> L-erythro-4-Hydroxyglutamate + NADPH + H+ (R04445, EC 1.2.1.88). Catalysed by 1-pyrroline-5-carboxylate dehydrogenase: DDB_G0283293.
  L-erythro-4-Hydroxyglutamate <=> L-4-Hydroxyglutamate semialdehyde. L-erythro-4-Hydroxyglutamate + NADH + H+ <=> L-4-Hydroxyglutamate semialdehyde + NAD+ + H2O (R05051, EC 1.2.1.88). Catalysed by 1-pyrroline-5-carboxylate dehydrogenase: DDB_G0283293.
  L-Serine + Glyoxylate <=> Glycine + Hydroxypyruvate. L-Serine + Pyruvate <=> Hydroxypyruvate + L-Alanine (R00585, EC 2.6.1.51). Catalysed by alanine-glyoxylate transaminase / serine-glyoxylate transaminase / serine-pyruvate transaminase: agxt.
  Pyridoxine <=> Pyridoxine phosphate. ATP + Pyridoxine <=> ADP + Pyridoxine phosphate (R01909, EC 2.7.1.35). Catalysed by pyridoxine kinase: pykA (DDB_G0268628).
  Acetate <=> Acetyl-CoA. Acetyl-CoA + H2O <=> CoA + Acetate (R00227, EC 3.1.2.1). Catalysed by acetyl-CoA hydrolase: DDB_G0287519.
  Acetate <=> Acetyl adenylate. ATP + Acetate <=> Diphosphate + Acetyl adenylate (R00316, EC 6.2.1.1). Catalysed by acetyl-CoA synthetase: DDB_G0276321, DDB_G0276337, acsA.
  Acetyl adenylate <=> Acetyl-CoA. Acetyl adenylate + CoA <=> AMP + Acetyl-CoA (R00236, EC 6.2.1.1). Catalysed by acetyl-CoA synthetase: DDB_G0276321, DDB_G0276337, acsA.
  Acetaldehyde <=> Acetate. Acetaldehyde + NAD+ + H2O <=> Acetate + NADH + H+ (R00710, EC 1.2.1.3). Catalysed by aldehyde dehydrogenase (NAD+): DDB_G0290535, DDB_G0290537; aldehyde dehydrogenase family 7 member A1: DDB_G0276821.
  Acetaldehyde <=> Acetate. Acetaldehyde + NADP+ + H2O <=> Acetate + NADPH + H+ (R00711, EC 1.2.1.5). Catalysed by aldehyde dehydrogenase (NAD(P)+): comG.
  Pyruvate <=> (R)-Lactate. (R)-Lactate + 2 Ferricytochrome c <=> Pyruvate + 2 Ferrocytochrome c + 2 H+ (R00197, EC 1.1.2.4). Catalysed by D-lactate dehydrogenase (cytochrome): DDB_G0270806.
  Pyruvate <=> Acetyl-CoA. Pyruvate + CoA + NAD+ <=> Acetyl-CoA + CO2 + NADH + H+ (R00209, EC 1.2.1.104). Catalysed by pyruvate dehydrogenase E1 component subunit alpha: pdhA (DDB_G0292994); pyruvate dehydrogenase E1 component subunit beta: pdhB (DDB_G0276417); dihydrolipoyl dehydrogenase: lpd; pyruvate dehydrogenase E2 component (dihydrolipoyllysine-residue acetyltransferase): pdhC (DDB_G0277847).
  Pyruvate <=> (R)-Lactate. (R)-Lactate + NAD+ <=> Pyruvate + NADH + H+ (R00704, EC 1.1.1.28). Catalysed by D-lactate dehydrogenase: ldhA (DDB_G0281101).
  Pyruvate <=> L-Cysteine. L-Cysteine + H2O <=> Hydrogen sulfide + Pyruvate + Ammonia (R00782, EC 4.4.1.1, 4.4.1.13). Catalysed by kynurenine---oxoglutarate transaminase / cysteine-S-conjugate beta-lyase / glutamine---phenylpyruvate transaminase: ccbl; cystathionine gamma-lyase: cysA.
  L-Cystine <=> Thiocysteine. L-Cystine + H2O <=> Pyruvate + Ammonia + Thiocysteine (R02408, EC 4.4.1.1, 4.4.1.13). Catalysed by kynurenine---oxoglutarate transaminase / cysteine-S-conjugate beta-lyase / glutamine---phenylpyruvate transaminase: ccbl; cystathionine gamma-lyase: cysA.
  L-Cysteate <=> 3-Sulfopyruvate. L-Cysteate + 2-Oxoglutarate <=> 3-Sulfopyruvate + L-Glutamate (R02433, EC 2.6.1.1). Catalysed by aspartate aminotransferase, cytoplasmic: aatB; aspartate aminotransferase, mitochondrial: aatA.
  Pyruvate <=> Mercaptopyruvate. Mercaptopyruvate + Thioredoxin <=> Hydrogen sulfide + Pyruvate + Thioredoxin disulfide (R03105, EC 2.8.1.2). Catalysed by thiosulfate/3-mercaptopyruvate sulfurtransferase: DDB_G0291816.
  3-Sulfinylpyruvate <=> 3-Sulfino-L-alanine. 3-Sulfino-L-alanine + 2-Oxoglutarate <=> 3-Sulfinylpyruvate + L-Glutamate (R02619, EC 2.6.1.1). Catalysed by aspartate aminotransferase, cytoplasmic: aatB; aspartate aminotransferase, mitochondrial: aatA.
  3-Sulfino-L-alanine <=> L-Cysteine. L-Cysteine + Oxygen <=> 3-Sulfino-L-alanine (R00893, EC 1.13.11.20). Catalysed by cysteine dioxygenase: DDB_G0287555.
  L-Cysteine + [Enzyme]-cysteine <=> [Enzyme]-S-sulfanylcysteine. [Enzyme]-cysteine + L-Cysteine <=> [Enzyme]-S-sulfanylcysteine + L-Alanine (R07460, EC 2.8.1.7). Catalysed by cysteine desulfurase: DDB_G0279287.
  3-Sulfino-L-alanine <=> Hypotaurine. 3-Sulfino-L-alanine <=> Hypotaurine + CO2 (R02466, EC 4.1.1.15). Catalysed by glutamate decarboxylase: gadA, gadB.
  Taurine <=> L-Cysteate. L-Cysteate <=> Taurine + CO2 (R01682, EC 4.1.1.15). Catalysed by glutamate decarboxylase: gadA, gadB.
  Mercaptopyruvate <=> L-Cysteine. L-Cysteine + 2-Oxoglutarate <=> Mercaptopyruvate + Glutamate (R00896, EC 2.6.1.1). Catalysed by aspartate aminotransferase, cytoplasmic: aatB; aspartate aminotransferase, mitochondrial: aatA.
  Phosphoenolpyruvate <=> Pyruvate. Nucleoside triphosphate + Pyruvate <=> NDP + Phosphoenolpyruvate (R02320, EC 2.7.1.40). Catalysed by pyruvate kinase: pyk.
  2-Oxoglutarate <=> Succinyl-CoA. 2-Oxoglutarate + CoA + NAD+ <=> Succinyl-CoA + CO2 + NADH + H+ (R08549, EC 1.2.1.105). Catalysed by 2-oxoglutarate dehydrogenase E1 component: ogdh; dihydrolipoyl dehydrogenase: lpd; 2-oxoglutarate dehydrogenase E2 component (dihydrolipoamide succinyltransferase): odhB.
  trans,trans-Farnesyl diphosphate <=> Squalene. 2 trans,trans-Farnesyl diphosphate + NADPH + H+ <=> Squalene + 2 Diphosphate + NADP+ (R06223, EC 2.5.1.21). Catalysed by farnesyl-diphosphate farnesyltransferase: fdfT.
  Lanosterol <=> 4,4-Dimethyl-5alpha-cholesta-8,14,24-trien-3beta-ol. Lanosterol + 6 Reduced ferredoxin + 6 H+ + 3 Oxygen <=> 4,4-Dimethyl-5alpha-cholesta-8,14,24-trien-3beta-ol + Formate + 6 Oxidized ferredoxin + 4 H2O (R12323, EC 1.14.15.36). Catalysed by sterol 14alpha-demethylase: CYP51.
  Zymosterol <=> 5alpha-Cholesta-7,24-dien-3beta-ol (R04804, EC 5.3.3.5). Catalysed by cholestenol Delta-isomerase: ebp.
  5'-Methylthioadenosine <=> 5'-S-Methyl-5'-thioinosine. 5'-Methylthioadenosine + H2O <=> 5'-S-Methyl-5'-thioinosine + Ammonia (R09660, EC 3.5.4.31). Catalysed by 5-methylthioadenosine/S-adenosylhomocysteine deaminase: DDB_G0285467.
  2-Methylpropanoyl-CoA <=> 2-Methylprop-2-enoyl-CoA. 2-Methylpropanoyl-CoA + Acceptor <=> 2-Methylprop-2-enoyl-CoA + Reduced acceptor (R02661, EC 1.3.8.5, 1.3.99.-). Catalysed by short-chain 2-methylacyl-CoA dehydrogenase: acadsb; isobutyryl-CoA dehydrogenase: acad8 (DDB_G0288647).
  2-Methylprop-2-enoyl-CoA <=> (S)-3-Hydroxyisobutyryl-CoA. 2-Methylprop-2-enoyl-CoA + H2O <=> (S)-3-Hydroxyisobutyryl-CoA (R04224, EC 4.2.1.17). Catalysed by enoyl-CoA hydratase: echs1, DDB_G0293354.
  (S)-3-Hydroxyisobutyryl-CoA <=> (S)-3-Hydroxyisobutyrate. (S)-3-Hydroxyisobutyryl-CoA + H2O <=> CoA + (S)-3-Hydroxyisobutyrate (R05064, EC 3.1.2.4). Catalysed by 3-hydroxyisobutyryl-CoA hydrolase: hibch, DDB_G0267598, DDB_G0269756, DDB_G0287741.
  (S)-3-Hydroxyisobutyrate <=> (S)-Methylmalonate semialdehyde. (S)-3-Hydroxyisobutyrate + NAD+ <=> (S)-Methylmalonate semialdehyde + NADH + H+ (R05066, EC 1.1.1.31). Catalysed by 3-hydroxyisobutyrate dehydrogenase: hibA (DDB_G0292566).
  (S)-Methylmalonate semialdehyde <=> Propanoyl-CoA. (S)-Methylmalonate semialdehyde + CoA + NAD+ <=> Propanoyl-CoA + CO2 + NADH + H+ (R00935, EC 1.2.1.27). Catalysed by malonate-semialdehyde dehydrogenase (acetylating) / methylmalonate-semialdehyde dehydrogenase: mmsdh.
  (S)-Methylmalonate semialdehyde <=> Methylmalonate. (S)-Methylmalonate semialdehyde + NAD+ + H2O <=> Methylmalonate + NADH + H+ (R03869, EC 1.2.1.3). Catalysed by aldehyde dehydrogenase (NAD+): DDB_G0290535, DDB_G0290537; aldehyde dehydrogenase family 7 member A1: DDB_G0276821.
  (S)-Methylmalonate semialdehyde <=> L-3-Aminoisobutanoate. L-3-Aminoisobutanoate + 2-Oxoglutarate <=> (S)-Methylmalonate semialdehyde + L-Glutamate (R04188, EC 2.6.1.22). Catalysed by 4-aminobutyrate aminotransferase / (S)-3-amino-2-methylpropionate transaminase: gabT.
  2-Methylpropanoyl-CoA <=> [Dihydrolipoyllysine-residue (2-methylpropanoyl)transferase] S-(2-methylpropanoyl)dihydrolipoyllysine. 2-Methylpropanoyl-CoA + Enzyme N6-(dihydrolipoyl)lysine <=> CoA + [Dihydrolipoyllysine-residue (2-methylpropanoyl)transferase] S-(2-methylpropanoyl)dihydrolipoyllysine (R02662, EC 2.3.1.168). Catalysed by 2-oxoisovalerate dehydrogenase E2 component (dihydrolipoyl transacylase): bkdC.
  Phosphatidylcholine <=> Phosphatidate. Phosphatidylcholine + H2O <=> Phosphatidate + Choline (R01310, EC 3.1.4.4). Catalysed by phospholipase D1/2: pldC (DDB_G0277949), pldB (DDB_G0279483), pldA (DDB_G0281031); phospholipase D3/4: pldZ (DDB_G0282579), pldY (DDB_G0287649).
  Phenylpyruvate <=> 2-Hydroxyphenylacetate. Phenylpyruvate + Oxygen <=> 2-Hydroxyphenylacetate + CO2 (R01372, EC 1.13.11.27). Catalysed by 4-hydroxyphenylpyruvate dioxygenase: hpd.
  Phenylacetic acid <=> Phenylacetaldehyde. Phenylacetaldehyde + NAD+ + H2O <=> Phenylacetic acid + NADH + H+ (R02536, EC 1.2.1.5). Catalysed by aldehyde dehydrogenase (NAD(P)+): comG.
  Phenylacetic acid <=> Phenylacetaldehyde. Phenylacetaldehyde + NADP+ + H2O <=> Phenylacetic acid + NADPH + H+ (R02537, EC 1.2.1.5). Catalysed by aldehyde dehydrogenase (NAD(P)+): comG.
  3-Fumarylpyruvate <=> Fumarate + Pyruvate. 3-Fumarylpyruvate + H2O <=> Fumarate + Pyruvate (R01085, EC 3.7.1.5). Catalysed by acylpyruvate hydrolase: fahd1 (DDB_G0275071).
  L-Phenylalanine <=> L-Tyrosine. Tetrahydrobiopterin + L-Phenylalanine + Oxygen <=> Dihydrobiopterin + L-Tyrosine + H2O (R01795, EC 1.14.16.1). Catalysed by phenylalanine-4-hydroxylase: pah (DDB_G0278781).
  4-Hydroxyphenylacetaldehyde <=> 4-Hydroxyphenylacetate. 4-Hydroxyphenylacetaldehyde + NAD+ + H2O <=> 4-Hydroxyphenylacetate + NADH + H+ (R02695, EC 1.2.1.5). Catalysed by aldehyde dehydrogenase (NAD(P)+): comG.
  4-Hydroxyphenylacetaldehyde <=> 4-Hydroxyphenylacetate. 4-Hydroxyphenylacetaldehyde + NADP+ + H2O <=> 4-Hydroxyphenylacetate + NADPH + H+ (R02697, EC 1.2.1.5). Catalysed by aldehyde dehydrogenase (NAD(P)+): comG.
  Mandelonitrile <=> Prunasin. Prunasin + H2O <=> Mandelonitrile + D-Glucose (R02558, EC 3.2.1.21). Catalysed by beta-glucosidase: gluA (DDB_G0292810).
  Prunasin <=> Amygdalin. Prunasin + D-Glucose <=> Amygdalin + H2O (R02985, EC 3.2.1.21). Catalysed by beta-glucosidase: gluA.
  Caffeate <=> Caffeoyl-CoA. ATP + Caffeate + CoA <=> AMP + Diphosphate + Caffeoyl-CoA (R01943, EC 6.2.1.12). Catalysed by 4-coumarate--CoA ligase: 4cl3, 4cl2, 4cl1.
  Quercetin <=> Isoquercitrin. Isoquercitrin + H2O <=> Quercetin + beta-D-Glucose (R13065, EC 3.2.1.21). Catalysed by beta-glucosidase: gluA.
  Ferulate <=> Feruloyl-CoA. ATP + Ferulate + CoA <=> AMP + Diphosphate + Feruloyl-CoA (R02194, EC 6.2.1.12). Catalysed by 4-coumarate--CoA ligase: 4cl3, 4cl2, 4cl1.
  Sinapate <=> Sinapoyl-CoA. ATP + Sinapate + CoA <=> AMP + Diphosphate + Sinapoyl-CoA (R02221, EC 6.2.1.12). Catalysed by 4-coumarate--CoA ligase: 4cl3, 4cl2, 4cl1.
  5-Hydroxyferulic acid <=> 5-Hydroxyferuloyl-CoA. 5-Hydroxyferulic acid + CoA + ATP <=> 5-Hydroxyferuloyl-CoA + AMP + Diphosphate (R06583, EC 6.2.1.12). Catalysed by 4-coumarate--CoA ligase: 4cl3, 4cl2, 4cl1.
  2,3-Bisphospho-D-glycerate <=> 2-Phospho-D-glycerate. 2,3-Bisphospho-D-glycerate + H2O <=> 2-Phospho-D-glycerate + Orthophosphate (R09532, EC 3.1.3.80). Catalysed by multiple inositol-polyphosphate phosphatase / 2,3-bisphosphoglycerate 3-phosphatase: mipp1 (DDB_G0285339), DDB_G0286993.
  Guanosine 3',5'-bis(diphosphate) <=> GDP. Guanosine 3',5'-bis(diphosphate) + H2O <=> GDP + Diphosphate (R00336, EC 3.1.7.2). Catalysed by guanosine-3',5'-bis(diphosphate) 3'-pyrophosphohydrolase: spoT (DDB_G0287233).
  GDP <=> GTP. GTP + Pyruvate <=> GDP + Phosphoenolpyruvate (R00430, EC 2.7.1.40). Catalysed by pyruvate kinase: pyk.
  3',5'-Cyclic GMP <=> GMP. 3',5'-Cyclic GMP + H2O <=> GMP (R01234, EC 3.1.4.17). Catalysed by 3',5'-cyclic-nucleotide phosphodiesterase: pdsA (DDB_G0285995).
  Guanine <=> GMP. GMP + Diphosphate <=> Guanine + 5-Phospho-alpha-D-ribose 1-diphosphate (R01229, EC 2.4.2.8). Catalysed by hypoxanthine phosphoribosyltransferase: hprT (DDB_G0285193).
  Xanthine <=> Xanthosine 5'-phosphate. Xanthosine 5'-phosphate + Diphosphate <=> Xanthine + 5-Phospho-alpha-D-ribose 1-diphosphate (R02142, EC 2.4.2.8). Catalysed by hypoxanthine phosphoribosyltransferase: hprT.
  Xanthosine 5'-phosphate <=> Xanthosine. Xanthosine 5'-phosphate + H2O <=> Xanthosine + Orthophosphate (R02719, EC 3.1.3.5). Catalysed by 5'-nucleotidase: DDB_G0279053.
  1,7-Dimethylxanthine <=> 1,7-Dimethyluric acid. 1,7-Dimethylxanthine + Oxygen + H2O <=> 1,7-Dimethyluric acid + Hydrogen peroxide (R07977, EC 1.17.3.2). Catalysed by xanthine dehydrogenase/oxidase: xdh.
  GTP <=> dGTP. dGTP + Thioredoxin disulfide + H2O <=> GTP + Thioredoxin (R02020, EC 1.17.4.2). Catalysed by ribonucleoside-triphosphate reductase (thioredoxin): ndrJ (DDB_G0292654).
  dGTP <=> dGMP. dGTP + H2O <=> dGMP + Diphosphate (R01855, EC 3.6.1.-). Catalysed by XTP/dITP diphosphohydrolase: itpa (DDB_G0286495).
  Deoxyguanosine <=> dGMP. dGMP + H2O <=> Deoxyguanosine + Orthophosphate (R01968, EC 3.1.3.5, 3.1.3.89). Catalysed by 5'-nucleotidase: DDB_G0279053; 5'-deoxynucleotidase: hddc2 (DDB_G0290795).
  Dihydrofolate <=> Folate. Dihydrofolate + NAD+ <=> Folate + NADH + H+ (R02235, EC 1.5.1.3). Catalysed by dihydrofolate reductase: DDB_G0286755.
  Folate <=> Tetrahydrofolate. Tetrahydrofolate + 2 NAD+ <=> Folate + 2 NADH + 2 H+ (R00937, EC 1.5.1.3). Catalysed by dihydrofolate reductase: DDB_G0286755.
  Tetrahydrofolate <=> Folinic acid. Folinic acid + L-Glutamate <=> Tetrahydrofolate + N-Formyl-L-glutamate (R03189, EC 2.1.2.5). Catalysed by glutamate formiminotransferase / formiminotetrahydrofolate cyclodeaminase: ftcd.
  5,10-Methenyltetrahydrofolate <=> 5-Formiminotetrahydrofolate. 5-Formiminotetrahydrofolate + H+ <=> 5,10-Methenyltetrahydrofolate + Ammonia (R02302, EC 4.3.1.4). Catalysed by glutamate formiminotransferase / formiminotetrahydrofolate cyclodeaminase: ftcd.
  Tetrahydrofolate <=> 10-Formyltetrahydrofolate. L-Methionyl-tRNA + 10-Formyltetrahydrofolate <=> Tetrahydrofolate + N-Formylmethionyl-tRNA (R03940, EC 2.1.2.9). Catalysed by methionyl-tRNA formyltransferase: DDB_G0277347.
  Tetrahydrofolate <=> 5,10-Methenyltetrahydrofolate. 5'-Phosphoribosylglycinamide + 5,10-Methenyltetrahydrofolate + H2O <=> 5'-Phosphoribosyl-N-formylglycinamide + Tetrahydrofolate (R04326, EC 2.1.2.2). Catalysed by phosphoribosylglycinamide formyltransferase: purN.
  Folate <=> Tetrahydrofolate. Tetrahydrofolate + 2 NADP+ <=> Folate + 2 NADPH + 2 H+ (R00940, EC 1.5.1.3). Catalysed by dihydrofolate reductase: DDB_G0286755.
  Dihydrofolate <=> Folate. Dihydrofolate + NADP+ <=> Folate + NADPH + H+ (R02236, EC 1.5.1.3). Catalysed by dihydrofolate reductase: DDB_G0286755.
  Thiosulfate <=> Sulfite. Thiosulfate + Cyanide ion <=> Sulfite + Thiocyanate (R01931, EC 2.8.1.1). Catalysed by thiosulfate/3-mercaptopyruvate sulfurtransferase: DDB_G0291816.
  Sulfate <=> Adenylyl sulfate. ADP + Sulfate <=> Orthophosphate + Adenylyl sulfate (R00530, EC 2.7.7.5). Catalysed by sulfate adenylyltransferase (ADP) / ATP adenylyltransferase: DDB_G0286085.
  Adenylyl sulfate <=> P1,P4-Bis(5'-adenosyl)tetraphosphate. Adenylyl sulfate + ATP <=> Sulfate + P1,P4-Bis(5'-adenosyl)tetraphosphate (R01618, EC 2.7.7.53). Catalysed by sulfate adenylyltransferase (ADP) / ATP adenylyltransferase: DDB_G0286085.
  AMP <=> Adenosine. ATP + Adenosine <=> ADP + AMP (R00185, EC 2.7.1.20). Catalysed by adenosine kinase: adk (DDB_G0286057).
  AMP <=> Adenine. AMP + Diphosphate <=> Adenine + 5-Phospho-alpha-D-ribose 1-diphosphate (R00190, EC 2.4.2.7). Catalysed by adenine phosphoribosyltransferase: aprt (DDB_G0270174).
  P1,P4-Bis(5'-adenosyl)tetraphosphate <=> ADP. ADP + ATP <=> Orthophosphate + P1,P4-Bis(5'-adenosyl)tetraphosphate (R00126, EC 2.7.7.53). Catalysed by sulfate adenylyltransferase (ADP) / ATP adenylyltransferase: DDB_G0286085.
  3',5'-Cyclic AMP <=> AMP. 3',5'-Cyclic AMP + H2O <=> AMP (R00191, EC 3.1.4.17, 3.1.4.53). Catalysed by 3',5'-cyclic-nucleotide phosphodiesterase: pdsA; cAMP-specific phosphodiesterase 4: regA (DDB_G0284331), pde4 (DDB_G0289121).
  ATP <=> dATP. dATP + Thioredoxin disulfide + H2O <=> ATP + Thioredoxin (R02014, EC 1.17.4.2). Catalysed by ribonucleoside-triphosphate reductase (thioredoxin): ndrJ.
  dATP <=> dADP. dATP + Pyruvate <=> dADP + Phosphoenolpyruvate (R01138, EC 2.7.1.40). Catalysed by pyruvate kinase: pyk.
  dADP <=> dAMP. ATP + dAMP <=> ADP + dADP (R01547, EC 2.7.4.3). Catalysed by adenylate kinase: adkA, adkB; adenylate kinase: DDB_G0278493.
  dAMP <=> Deoxyadenosine. dAMP + H2O <=> Deoxyadenosine + Orthophosphate (R02088, EC 3.1.3.5, 3.1.3.89). Catalysed by 5'-nucleotidase: DDB_G0279053; 5'-deoxynucleotidase: hddc2.
  Deoxyadenosine <=> Deoxyinosine. Deoxyadenosine + H2O <=> Deoxyinosine + Ammonia (R02556, EC 3.5.4.4). Catalysed by adenosine deaminase: ada; adenosine deaminase CECR1: DDB_G0275179.
  dAMP <=> Deoxyadenosine. ATP + Deoxyadenosine <=> ADP + dAMP (R02089, EC 2.7.1.76). Catalysed by deoxyadenosine/deoxycytidine kinase: dak (DDB_G0278191).
  Sulfite <=> Sulfate. Sulfite + Oxygen + H2O <=> Sulfate + Hydrogen peroxide (R00533, EC 1.8.3.1). Catalysed by sulfite oxidase: DDB_G0278893.
  Hydrogen sulfide <=> S-Sulfanylglutathione. Hydrogen sulfide + Glutathione + Quinone <=> S-Sulfanylglutathione + Hydroquinone (R11929, EC 1.8.5.8). Catalysed by eukaryotic sulfide quinone oxidoreductase: sqrdl (DDB_G0292250).
  Cob(I)yrinate a,c diamide <=> Adenosyl cobyrinate a,c diamide. Cob(I)yrinate a,c diamide + ATP <=> Adenosyl cobyrinate a,c diamide + Triphosphate (R05220, EC 2.5.1.17). Catalysed by cob(I)alamin adenosyltransferase: DDB_G0279905, DDB_G0281875.
  1-(5'-Phosphoribosyl)-5-amino-4-imidazolecarboxamide <=> 5-Amino-4-imidazolecarboxyamide. 1-(5'-Phosphoribosyl)-5-amino-4-imidazolecarboxamide + Diphosphate <=> 5-Amino-4-imidazolecarboxyamide + 5-Phospho-alpha-D-ribose 1-diphosphate (R04378, EC 2.4.2.7). Catalysed by adenine phosphoribosyltransferase: aprt.
  IMP <=> Hypoxanthine. IMP + Diphosphate <=> Hypoxanthine + 5-Phospho-alpha-D-ribose 1-diphosphate (R01132, EC 2.4.2.8). Catalysed by hypoxanthine phosphoribosyltransferase: hprT.
  Dimethylallyl diphosphate <=> tRNA containing 6-isopentenyladenosine. Dimethylallyl diphosphate + tRNA adenine <=> Diphosphate + tRNA containing 6-isopentenyladenosine (R01122, EC 2.5.1.75). Catalysed by tRNA dimethylallyltransferase: iptC-1 (DDB_G0273039), iptC-2 (DDB_G0274017), iptB (DDB_G0291528).
  3-Methyl-2-oxobutanoic acid <=> [Dihydrolipoyllysine-residue (2-methylpropanoyl)transferase] S-(2-methylpropanoyl)dihydrolipoyllysine. 3-Methyl-2-oxobutanoic acid + Enzyme N6-(lipoyl)lysine <=> [Dihydrolipoyllysine-residue (2-methylpropanoyl)transferase] S-(2-methylpropanoyl)dihydrolipoyllysine + CO2 (R01701, EC 1.2.4.4). Catalysed by 2-oxoisovalerate dehydrogenase E1 component subunit alpha: bkdA; 2-oxoisovalerate dehydrogenase E1 component subunit beta: bkdB.
  2-Oxobutanoate <=> 2-(alpha-Hydroxypropyl)thiamine diphosphate. 2-Oxobutanoate + Thiamin diphosphate <=> 2-(alpha-Hydroxypropyl)thiamine diphosphate + CO2 (R10996, EC 1.2.4.4). Catalysed by 2-oxoisovalerate dehydrogenase E1 component subunit alpha: bkdA; 2-oxoisovalerate dehydrogenase E1 component subunit beta: bkdB.
  2-(alpha-Hydroxypropyl)thiamine diphosphate <=> Enzyme N6-(S-propyldihydrolipoyl)lysine. 2-(alpha-Hydroxypropyl)thiamine diphosphate + Enzyme N6-(lipoyl)lysine <=> Enzyme N6-(S-propyldihydrolipoyl)lysine + Thiamin diphosphate (R10997, EC 1.2.4.4). Catalysed by 2-oxoisovalerate dehydrogenase E1 component subunit alpha: bkdA; 2-oxoisovalerate dehydrogenase E1 component subunit beta: bkdB.
  (S)-3-Methyl-2-oxopentanoic acid <=> [Dihydrolipoyllysine-residue (2-methylpropanoyl)transferase] S-(2-methylbutanoyl)dihydrolipoyllysine. (S)-3-Methyl-2-oxopentanoic acid + Enzyme N6-(lipoyl)lysine <=> [Dihydrolipoyllysine-residue (2-methylpropanoyl)transferase] S-(2-methylbutanoyl)dihydrolipoyllysine + CO2 (R04225, EC 1.2.4.4). Catalysed by 2-oxoisovalerate dehydrogenase E1 component subunit alpha: bkdA; 2-oxoisovalerate dehydrogenase E1 component subunit beta: bkdB.
  (S)-2-Methylbutanoyl-CoA <=> [Dihydrolipoyllysine-residue (2-methylpropanoyl)transferase] S-(2-methylbutanoyl)dihydrolipoyllysine. (S)-2-Methylbutanoyl-CoA + Enzyme N6-(dihydrolipoyl)lysine <=> CoA + [Dihydrolipoyllysine-residue (2-methylpropanoyl)transferase] S-(2-methylbutanoyl)dihydrolipoyllysine (R03174, EC 2.3.1.168). Catalysed by 2-oxoisovalerate dehydrogenase E2 component (dihydrolipoyl transacylase): bkdC.
  D-Fructose <=> D-Fructose 6-phosphate. ATP + D-Fructose <=> ADP + D-Fructose 6-phosphate (R00760, EC 2.7.1.4). Catalysed by fructokinase: DDB_G0281705.
  D-Fructose 1-phosphate <=> Glycerone phosphate. D-Fructose 1-phosphate <=> Glycerone phosphate + D-Glyceraldehyde (R02568, EC 4.1.2.13). Catalysed by fructose-bisphosphate aldolase, class I: fba.
  beta-D-Glucose <=> beta-D-Glucose 6-phosphate. ATP + beta-D-Glucose <=> ADP + beta-D-Glucose 6-phosphate (R01600, EC 2.7.1.2). Catalysed by glucokinase: DDB_G0281523.
  beta-D-Glucose <=> beta-D-Glucose 6-phosphate. beta-D-Glucose + ADP <=> beta-D-Glucose 6-phosphate + AMP (R09086, EC 2.7.1.147). Catalysed by ADP-dependent glucokinase: glk.
  CMP <=> Cytidine. CMP + H2O <=> Cytidine + Orthophosphate (R00511, EC 3.1.3.5). Catalysed by 5'-nucleotidase: DDB_G0279053.
  Cytidine <=> Uridine. Cytidine + H2O <=> Uridine + Ammonia (R01878, EC 3.5.4.5). Catalysed by cytidine deaminase: cda (DDB_G0288933).
  Malonate <=> Malonyl-CoA. ATP + Malonate + CoA <=> AMP + Diphosphate + Malonyl-CoA (R12300, EC 6.2.1.76, 6.2.1.-). Catalysed by malonyl-CoA/methylmalonyl-CoA synthetase: DDB_G0289539.
  Uracil <=> Pseudouridine 5'-phosphate. Uracil + D-Ribose 5-phosphate <=> Pseudouridine 5'-phosphate + H2O (R01055, EC 4.2.1.70). Catalysed by pseudouridylate synthase / pseudouridine kinase: DDB_G0268118.
  CMP <=> Cytidine. ATP + Cytidine <=> ADP + CMP (R00513, EC 2.7.1.48). Catalysed by uridine kinase: udkA (DDB_G0269034), udkD (DDB_G0271146), udkB (DDB_G0274559), udkC (DDB_G0283371).
  CMP <=> Cytidine. UTP + Cytidine <=> UDP + CMP (R00516). Catalysed by uridine kinase: udkA, udkD, udkB, udkC.
  CMP <=> Cytidine. GTP + Cytidine <=> GDP + CMP (R00517, EC 2.7.1.48). Catalysed by uridine kinase: udkA, udkD, udkB, udkC.
  CMP <=> Cytidine. dATP + Cytidine <=> dADP + CMP (R01548). Catalysed by uridine kinase: udkA, udkD, udkB, udkC.
  CMP <=> Cytidine. dGTP + Cytidine <=> dGDP + CMP (R02091). Catalysed by uridine kinase: udkA, udkD, udkB, udkC.
  CMP <=> Cytidine. dCTP + Cytidine <=> dCDP + CMP (R02371). Catalysed by uridine kinase: udkA, udkD, udkB, udkC.
  CMP <=> Cytidine. dUTP + Cytidine <=> dUDP + CMP (R02372). Catalysed by uridine kinase: udkA, udkD, udkB, udkC.
  CDP <=> CMP. ATP + CMP <=> ADP + CDP (R00512, EC 2.7.4.14). Catalysed by UMP-CMP kinase: pyrK.
  CTP <=> dCTP. dCTP + Thioredoxin disulfide + H2O <=> CTP + Thioredoxin (R02022, EC 1.17.4.2). Catalysed by ribonucleoside-triphosphate reductase (thioredoxin): ndrJ.
  dCTP <=> dUTP. dCTP + H2O <=> dUTP + Ammonia (R02325, EC 3.5.4.13). Catalysed by dCTP deaminase: DDB_G0268194, DDB_G0293580.
  dUTP <=> UTP. dUTP + Thioredoxin disulfide + H2O <=> UTP + Thioredoxin (R02023, EC 1.17.4.2). Catalysed by ribonucleoside-triphosphate reductase (thioredoxin): ndrJ.
  dUDP <=> dUMP. ATP + dUMP <=> ADP + dUDP (R02098, EC 2.7.4.9). Catalysed by dTMP kinase: dtymk.
  D-Proline <=> 1-Pyrroline-2-carboxylate. D-Proline + Oxygen <=> 1-Pyrroline-2-carboxylate + Hydrogen peroxide (R02894, EC 1.4.3.3). Catalysed by D-amino-acid oxidase: ddo-2, ddo-1.
  L-Serine <=> D-Serine (R00589, EC 5.1.1.18). Catalysed by serine racemase: srr (DDB_G0289463).
  L-Serine <=> Dehydroalanine. L-Serine <=> Dehydroalanine + H2O (R00590, EC 4.3.1.17). Catalysed by L-serine/L-threonine ammonia-lyase: sds.
  L-Serine <=> L-Cysteine. L-Serine + Hydrogen sulfide <=> L-Cysteine + H2O (R00891, EC 4.2.1.22). Catalysed by cystathionine beta-synthase: cysB.
  L-Serine <=> 5,10-Methylenetetrahydromethanopterin. L-Serine + 5,6,7,8-Tetrahydromethanopterin <=> 5,10-Methylenetetrahydromethanopterin + Glycine + H2O (R09099, EC 2.1.2.1). Catalysed by glycine hydroxymethyltransferase: shmt1, shmt2.
  Chitobiose <=> N-Acetyl-D-glucosamine. Chitobiose + H2O <=> 2 N-Acetyl-D-glucosamine (R00022, EC 3.2.1.52). Catalysed by hexosaminidase: nagB, nagA, nagD.
  Uroporphyrinogen I <=> Coproporphyrinogen I. Uroporphyrinogen I <=> Coproporphyrinogen I + 4 CO2 (R04972, EC 4.1.1.37). Catalysed by uroporphyrinogen decarboxylase: hemE.
  Heme <=> Cytochrome c. Cytochrome c <=> Apocytochrome c + Heme (R02480, EC 4.4.1.17). Catalysed by cytochrome c heme-lyase: cchl (DDB_G0275895).
  Heme <=> Heme O. Heme + H2O + trans,trans-Farnesyl diphosphate <=> Heme O + Diphosphate (R07411, EC 2.5.1.141). Catalysed by heme o synthase: cox10 (DDB_G0288169).
  Heme O <=> Heme A. Heme O + H2O + 2 Acceptor <=> Heme A + 2 Reduced acceptor (R07412, EC 1.17.99.9). Catalysed by heme a synthase: coxA (DDB_G0281549).
  L-Proline <=> Hydroxyproline. L-Proline + 2-Oxoglutarate + Oxygen <=> Hydroxyproline + Succinate + CO2 (R01252, EC 1.14.11.2). Catalysed by prolyl 4-hydroxylase: DDB_G0275385.
  Hydroxyproline <=> L-1-Pyrroline-3-hydroxy-5-carboxylate. Hydroxyproline + NAD+ <=> L-1-Pyrroline-3-hydroxy-5-carboxylate + NADH + H+ (R03291, EC 1.5.1.2). Catalysed by pyrroline-5-carboxylate reductase: DDB_G0288671.
  Hydroxyproline <=> L-1-Pyrroline-3-hydroxy-5-carboxylate. Hydroxyproline + NADP+ <=> L-1-Pyrroline-3-hydroxy-5-carboxylate + NADPH + H+ (R03293, EC 1.5.1.2). Catalysed by pyrroline-5-carboxylate reductase: DDB_G0288671.
  alpha-D-Ribose 1-phosphate <=> D-Ribose 5-phosphate (R01057, EC 5.4.2.2). Catalysed by phosphoglucomutase: pgmB, pgmA.
  UMP <=> Uridine. UMP + H2O <=> Uridine + Orthophosphate (R00963, EC 3.1.3.5). Catalysed by 5'-nucleotidase: DDB_G0279053.
  UMP <=> Uracil. UMP + Diphosphate <=> Uracil + 5-Phospho-alpha-D-ribose 1-diphosphate (R00966, EC 2.4.2.9). Catalysed by uracil phosphoribosyltransferase: uprt (DDB_G0267560).
  UMP <=> Uridine. UTP + Uridine <=> UDP + UMP (R00967). Catalysed by uridine kinase: udkA, udkD, udkB, udkC.
  UMP <=> Uridine. GTP + Uridine <=> GDP + UMP (R00968, EC 2.7.1.48). Catalysed by uridine kinase: udkA, udkD, udkB, udkC.
  UMP <=> Uridine. ITP + Uridine <=> IDP + UMP (R00970). Catalysed by uridine kinase: udkA, udkD, udkB, udkC.
  UMP <=> Uridine. dGTP + Uridine <=> dGDP + UMP (R01880). Catalysed by uridine kinase: udkA, udkD, udkB, udkC.
  UMP <=> Uridine. dTTP + Uridine <=> dTDP + UMP (R02097). Catalysed by uridine kinase: udkA, udkD, udkB, udkC.
  UMP <=> Uridine. dCTP + Uridine <=> dCDP + UMP (R02327). Catalysed by uridine kinase: udkA, udkD, udkB, udkC.
  UMP <=> Uridine. dUTP + Uridine <=> dUDP + UMP (R02332). Catalysed by uridine kinase: udkA, udkD, udkB, udkC.
  Riboflavin <=> FMN. FMN + H2O <=> Riboflavin + Orthophosphate (R00548, EC 3.1.3.2). Catalysed by acid phosphatase: DDB_G0284755; low molecular weight phosphotyrosine protein phosphatase: acp1.
  Thiamin diphosphate <=> Thiamin triphosphate. Thiamin diphosphate + ADP <=> Thiamin triphosphate + AMP (R11319, EC 2.7.4.3). Catalysed by adenylate kinase: adkA, adkB.
  1-Phosphatidyl-D-myo-inositol <=> Inositol 1-phosphate. 1-Phosphatidyl-D-myo-inositol + H2O <=> Inositol 1-phosphate + 1,2-Diacyl-sn-glycerol (R03332, EC 3.1.4.11). Catalysed by phosphatidylinositol phospholipase C, delta: plc.
  Inositol 1-phosphate <=> myo-Inositol. Inositol 1-phosphate + H2O <=> myo-Inositol + Orthophosphate (R01185, EC 3.1.3.25). Catalysed by inositol-phosphate phosphatase / L-galactose 1-phosphate phosphatase: impa1.
  myo-Inositol + CDP-diacylglycerol <=> 1-Phosphatidyl-D-myo-inositol. CDP-diacylglycerol + myo-Inositol <=> CMP + 1-Phosphatidyl-D-myo-inositol (R01802, EC 2.7.8.11). Catalysed by CDP-diacylglycerol--inositol 3-phosphatidyltransferase: DDB_G0284857.
  1-Phosphatidyl-D-myo-inositol <=> 1-Phosphatidyl-1D-myo-inositol 3-phosphate. ATP + 1-Phosphatidyl-D-myo-inositol <=> ADP + 1-Phosphatidyl-1D-myo-inositol 3-phosphate (R03362, EC 2.7.1.137, 2.7.1.154). Catalysed by phosphatidylinositol 3-kinase: pikE (DDB_G0289601); phosphatidylinositol-4-phosphate 3-kinase: pikH (DDB_G0291093).
  1-Phosphatidyl-D-myo-inositol <=> 1-Phosphatidyl-1D-myo-inositol 3-phosphate. 1-Phosphatidyl-1D-myo-inositol 3-phosphate + H2O <=> 1-Phosphatidyl-D-myo-inositol + Orthophosphate (R03363, EC 3.1.3.67). Catalysed by phosphatidylinositol-3,4,5-trisphosphate 3-phosphatase and dual-specificity protein phosphatase PTEN: DDB_G0285967, pten (DDB_G0286557), DDB_G0292920.
  1-Phosphatidyl-D-myo-inositol <=> 1-Phosphatidyl-1D-myo-inositol 4-phosphate. 1-Phosphatidyl-1D-myo-inositol 4-phosphate + H2O <=> 1-Phosphatidyl-D-myo-inositol + Orthophosphate (R11680, EC 3.1.3.-). Catalysed by phosphatidylinositol 4-phosphatase: sac1 (DDB_G0271630), DDB_G0290653.
  1-Phosphatidyl-1D-myo-inositol 4-phosphate <=> 1-Phosphatidyl-D-myo-inositol 4,5-bisphosphate. 1-Phosphatidyl-D-myo-inositol 4,5-bisphosphate + H2O <=> 1-Phosphatidyl-1D-myo-inositol 4-phosphate + Orthophosphate (R04404, EC 3.1.3.36). Catalysed by inositol polyphosphate 5-phosphatase INPP5B/F: Dd5P4 (DDB_G0267462); synaptojanin: Dd5P3 (DDB_G0292392).
  1-Phosphatidyl-1D-myo-inositol 4-phosphate <=> 1-Phosphatidyl-1D-myo-inositol 3,4-bisphosphate. ATP + 1-Phosphatidyl-1D-myo-inositol 4-phosphate <=> ADP + 1-Phosphatidyl-1D-myo-inositol 3,4-bisphosphate (R05795, EC 2.7.1.154). Catalysed by phosphatidylinositol-4-phosphate 3-kinase: pikH.
  (GlcN)1 (Ino-P)1 <=> 6-(alpha-D-glucosaminyl)-1D-myo-inositol. G00144 + H2O <=> 6-(alpha-D-glucosaminyl)-1D-myo-inositol + Phosphatidate (R06623, EC 3.1.4.50). Catalysed by glycosylphosphatidylinositol phospholipase D: pldG (DDB_G0276919).
  (GlcN)1 (Ino(acyl)-P)1 (Man)3 (EtN)1 (P)1 <=> (GlcN)1 (Ino(acyl)-P)1 (Man)4 (EtN)1 (P)1. Dolichyl phosphate D-mannose + G00149 <=> Dolichyl phosphate + G00140 (R07129, EC 2.4.1.-). Catalysed by GPI mannosyltransferase 4: smp3 (DDB_G0291660).
  (GlcN)1 (Ino(acyl)-P)1 (Man)4 (EtN)1 (P)1 <=> (GlcN)1 (Ino(acyl)-P)1 (Man)4 (EtN)2 (P)2. Phosphatidylethanolamine + G00140 <=> 1,2-Diacyl-sn-glycerol + G00141 (R05923, EC 2.7.-.-). Catalysed by GPI ethanolamine phosphate transferase 2/3 subunit F: pigF; GPI ethanolamine phosphate transferase 3 subunit O: pigO.

The pathway described above: Metabolic pathways - Dictyostelium discoideum (cellular slime mold)
KEGG pathway ddi01100
